One subsystem of Gut microbiome atlas model msp_0140, a genome-scale metabolic model of Klebsiella oxytoca (metagenomic species pangenome msp_0140): 9 reactions.
The model file names no subsystems; reactions are grouped by the subsystem or pathway that their identifiers have in BiGG, VMH, KEGG or MetaCyc, so a group may be only a fragment of its pathway.

1. acetaldehyde:NAD+ oxidoreductase (CoA-acetylating), EC 1.2.1.10
   NAD + CoA + Acetaldehyde -> NADH + Acetyl-CoA + H+  (cytosol)

2. L-Phenylalanine:2-oxoglutarate aminotransferase, EC 2.6.1.1, 2.6.1.1, 2.6.1.9, 2.6.1.5, 2.6.1.57, 2.6.1.58, 2.6.1.9
   2-Oxoglutarate + L-Phenylalanine <-> L-Glutamate + Phenylpyruvate  (cytosol)

3. Phenylpyruvate:oxygen oxidoreductase (hydroxylating,decarboxylating), EC 1.13.11.27
   O2 + Phenylpyruvate -> CO2 + 2-Hydroxyphenylacetate  (cytosol)

4. N-Benzoylglycine amidohydrolase, EC 3.5.1.32
   H2O + Hippurate <-> Glycine + Benzoate  (cytosol)

5. S-Adenosyl-L-methionine:caffeoyl-CoA 3-O-methyltransferase, EC 2.1.1.104
   S-Adenosyl-L-methionine + Caffeoyl-CoA -> S-Adenosyl-homocysteine + H+ + Feruloyl-CoA  (cytosol)

6. Phenylpropanoate:NAD+ delta2-oxidoreductase, EC 1.3.1.31
   NADH + H+ + (E)-Cinnamate -> NAD + Phenylpropanoate  (cytosol)

7. 3-phenylpropanoate,NADH:oxygen oxidoreductase (2,3-hydroxylating), EC 1.14.12.19, 1.14.12.-
   NADH + O2 + H+ + Phenylpropanoate -> NAD + cis-3-(3-carboxyethyl)-3,5-cyclohexadiene-1,2-diol  (cytosol)

8. Phenylacetate:CoA ligase, EC 6.2.1.30
   ATP + CoA + PACT -> PPi + AMP + Phenylacetyl-CoA  (cytosol)

9. trans-Cinnamate,NADH:oxygen oxidoreductase (2,3-hydroxylating), EC 1.14.12.19, 1.14.12.-
   NADH + O2 + H+ + (E)-Cinnamate -> NAD + cis-3-(3-Carboxyethenyl)-3,5-cyclohexadiene-1,2-diol  (cytosol)

Subsystem: Phenylalanine metabolism